One subsystem of Path2Models BMID000000140308, a genome-scale metabolic model of Leptospira borgpetersenii serovar Hardjo-bovis (strain JB197): 7 reactions and 11 genes.
The model assigns no subsystems; reactions are grouped by the KEGG pathway of their KEGG reaction, so a group may be only a fragment of its pathway. Arrows are two-way because the pipeline did not curate directions.

reaction | equation | compartment | EC | gene rule | PMID
(S)-3-Hydroxybutanoyl-CoA hydro-lyase | H2O + crotonoyl-CoA(4-) <=> (S)-3-hydroxybutanoyl-CoA(4-) | intracellular | 4.2.1.-, 4.2.1.116, 4.2.1.17, 4.2.1.55 | LBJ_0289 or LBJ_0888 | -
Acetyl-CoA:acetyl-CoA C-acetyltransferase | CoA + acetoacetyl-CoA(4-) <=> 2 acetyl-CoA(4-) | intracellular | 2.3.1.16, 2.3.1.9 | LBJ_2862 or LBJ_2901 | -
2-Oxoadipate:lipoamde 2-oxidoreductase(decarboxylating and acceptor-succinylating) | 2 H(+) + 2-oxoadipate(2-) + Enzyme N6-(lipoyl)lysine <=> CO(2) + [Dihydrolipoyllysine-residue succinyltransferase] S-glutaryldihydrolipoyllysine | intracellular | 1.2.4.2 | LBJ_2123 | -
Glutaryl-CoA:dihydrolipoamide S-succinyltransferase | dihydrolipoylprotein + glutaryl-CoA(5-) <=> CoA + [Dihydrolipoyllysine-residue succinyltransferase] S-glutaryldihydrolipoyllysine | intracellular | 2.3.1.61 | LBJ_2125 | -
L-Lysine 2,3-aminomutase | L-lysinium(1+) <=> (3S)-3,6-diammoniohexanoate | intracellular | 5.4.3.2 | LBJ_2006 or LBJ_4222 | -
4-Trimethylammoniobutanal:NAD+ 1-oxidoreductase | H2O + NAD(+) + 4-trimethylammoniobutanal <=> 2 H(+) + NADH(2-) + 4-(trimethylammonio)butanoate | intracellular | 1.2.1.3, 1.2.1.47 | LBJ_0465 | -
Butanoyl-CoA:(acceptor) 2,3-oxidoreductase | H(+) + NADH(2-) + crotonoyl-CoA(4-) <=> butanoyl-CoA + NAD(+) | intracellular | 1.3.1.44, 1.3.8.1, 1.3.99.2 | LBJ_1583 or LBJ_2860 | -

Genes: LBJ_0289, LBJ_0888, LBJ_2862, LBJ_2901, LBJ_2123, LBJ_2006, LBJ_4222, LBJ_0465, LBJ_2125, LBJ_1583, LBJ_2860

Subsystem: Lysine degradation